Reactions with no subsystem in an organism or community that the file does not name (part 58 of 64)
Subsystem of carveme_com (YunliEricHsieh/IMIC), a genome-scale metabolic model of an organism or community that the file does not name. It holds 20797 reactions and 10497 genes.

reaction | equation | compartment | EC | gene rule | PMID
MNXR154646_c9_r | MNXM29 + MNXM1108206 → H2O + MNXM731368 | cytosol_9 | - | HLX52_10970 | -
MNXR154646_c9 | H2O + MNXM731368 → MNXM29 + MNXM1108206 | cytosol_9 | - | HLX52_10970 | -
MNXR138060_c9 | MNXM3 + MNXM1108206 + MNXM732471 → MNXM1 + MNXM11 + MNXM728294 + MNXM722743 | cytosol_9 | - | - | -
MNXR138059_c9 | MNXM722743 → MNXM737340 + MNXM739527 | cytosol_9 | - | HLX52_05515 | -
MNXR97425_c9 | MNXM737340 + MNXM252 → MNXM25 + MNXM235 | cytosol_9 | - | HLX52_05765 | -
MNXR104614_c9_r | MNXM25 + MNXM732898 → 4 MNXM1 + MNXM1104774 + MNXM217 | cytosol_9 | - | none (spontaneous) | -
MNXR153601_c9 | MNXM737340 + MNXM7517 → MNXM25 + MNXM727390 | cytosol_9 | - | HLX52_01380 | -
MNXR99705_c9 | H2O + MNXM737340 → MNXM1107192 | cytosol_9 | - | HLX52_02630 or (HLX52_02630 and HLX52_14100) | -
MNXR99705_c9_r | MNXM1107192 → H2O + MNXM737340 | cytosol_9 | - | HLX52_01380 | -
MNXR189171_c9_r | MNXM737340 + MNXM1103365 → MNXM1104647 | cytosol_9 | - | HLX52_04010 | -
MNXR189171_c9 | MNXM1104647 → MNXM737340 + MNXM1103365 | cytosol_9 | - | HLX52_06095 | -
MNXR138059_c9_r | MNXM737340 + MNXM739527 → MNXM722743 | cytosol_9 | - | HLX52_03400 or HLX52_07225 or HLX52_08425 | -
MNXR153021_c9 | H2O + MNXM3 + MNXM37 + MNXM1108206 → MNXM1 + MNXM11 + MNXM728294 + MNXM741173 + MNXM1107821 | cytosol_9 | - | HLX52_10230 | -
MNXR145080_c9 | MNXM3 + MNXM741173 + MNXM90886 → MNXM11 + MNXM728294 + MNXM731032 | cytosol_9 | - | HLX52_02595 | -
MNXR95852_c9 | MNXM741173 + MNXM1456 → MNXM20 + MNXM1482 | cytosol_9 | - | HLX52_06360 or HLX52_08160 | -
MNXR100642_c9 | H2O + MNXM1482 → MNXM9 + MNXM1281 | cytosol_9 | - | HLX52_12600 | -
MNXR100587_c9 | 2 MNXM8 + H2O + MNXM1281 → 2 MNXM10 + 3 MNXM1 + MNXM1107769 | cytosol_9 | - | HLX52_09520 | -
MNXR191119_c9 | MNXM1107769 → MNXM729302 + MNXM1108291 | cytosol_9 | - | HLX52_10190 | -
MNXR192047_c9 | H2O + MNXM1108291 → MNXM741299 | cytosol_9 | - | HLX52_08675 | -
MNXR145318_c9 | H2O + MNXM741299 → MNXM496 | cytosol_9 | - | (HLX52_03245 and HLX52_03250) or (HLX52_03245 and HLX52_03250 and HLX52_13795) | -
MNXR148082_c9 | MNXM733010 + MNXM20 → MNXM741173 + MNXM894 | cytosol_9 | - | HLX52_08670 | -
MNXR102169_c9 | MNXM741173 + MNXM1514 → MNXM20 + MNXM759 | cytosol_9 | - | HLX52_14040 | -
MNXR190730_c9 | MNXM20 + MNXM728337 → MNXM741173 + MNXM1103447 | cytosol_9 | - | HLX52_07175 or (HLX52_07170 and HLX52_07175) or (HLX52_07175 and HLX52_11645) or (HLX52_07170 and HLX52_07175 and HLX52_11645) | -
MNXR188589_c9 | MNXM8 + MNXM727276 + MNXM1103447 → MNXM10 + MNXM13 + MNXM1105985 | cytosol_9 | - | HLX52_10980 | -
MNXR190541_c9 | MNXM735438 + 2 MNXM1105985 → 2 H2O + 2 MNXM1104649 | cytosol_9 | - | HLX52_06085 | -
MNXR190958_c9 | H2O + MNXM1104649 → MNXM1104693 | cytosol_9 | - | HLX52_02420 | -
MNXR190730_c9_r | MNXM741173 + MNXM1103447 → MNXM20 + MNXM728337 | cytosol_9 | - | - | -
MNXR126234_c9 | MNXM20 + MNXM741664 → MNXM741173 + MNXM730221 | cytosol_9 | - | HLX52_10925 | -
MNXR162393_c9 | MNXM741173 + MNXM541 → MNXM20 + MNXM1094062 | cytosol_9 | - | HLX52_00025 | -
MNXR162386_c9 | H2O + MNXM1094062 → MNXM9 + MNXM737787 | cytosol_9 | - | HLX52_04145 | -
MNXR103270_c9 | MNXM737787 + MNXM736316 → MNXM1 + MNXM1103302 + MNXM7660 | cytosol_9 | - | HLX52_03095 | -
MNXR146410_c9 | MNXM737787 → MNXM23 + MNXM729302 | cytosol_9 | - | HLX52_12205 | -
MNXR104348_c9 | MNXM737787 → MNXM694 | cytosol_9 | - | - | -
MNXR146597_c9 | MNXM737787 + MNXM735090 → H2O + MNXM741553 | cytosol_9 | - | HLX52_06835 | -
MNXR104301_c9 | MNXM20 + MNXM729177 → MNXM741173 + MNXM1563 | cytosol_9 | - | HLX52_04740 | -
MNXR105000_c9 | MNXM153 + MNXM741173 → MNXM20 + MNXM76 | cytosol_9 | - | HLX52_04390 or HLX52_04890 | -
MNXR102169_c9_r | MNXM20 + MNXM759 → MNXM741173 + MNXM1514 | cytosol_9 | - | - | -
MNXR137140_c9_r | MNXM29 + MNXM741173 → H2O + MNXM8667 | cytosol_9 | - | - | -
MNXR137140_c9 | H2O + MNXM8667 → MNXM29 + MNXM741173 | cytosol_9 | - | HLX52_05435 | -
MNXR154653_c9_r | MNXM29 + MNXM37 → H2O + MNXM1093059 | cytosol_9 | - | HLX52_10970 | -
MNXR154653_c9 | H2O + MNXM1093059 → MNXM29 + MNXM37 | cytosol_9 | - | HLX52_10970 | -
MNXR154657_c9_r | MNXM29 + MNXM738804 → H2O + MNXM1093061 | cytosol_9 | - | HLX52_00580 | -
MNXR154657_c9 | H2O + MNXM1093061 → MNXM29 + MNXM738804 | cytosol_9 | - | HLX52_05435 | -
MNXR188117_c9_r | MNXM29 + H2O + MNXM1102150 → MNXM1103936 + MNXM737787 | cytosol_9 | - | HLX52_07590 | -
MNXR101474_c9 | H2O + MNXM738804 → MNXM159 + MNXM729302 + MNXM652 | cytosol_9 | - | HLX52_07515 or HLX52_07550 or HLX52_11085 or HLX52_11235 or HLX52_11465 or HLX52_12430 or (HLX52_07515 and HLX52_11085) or (HLX52_07515 and HLX52_12430) or (HLX52_07550 and HLX52_11465) or (HLX52_07550 and HLX52_12430) | -
MNXR152925_c9 | MNXM652 + MNXM739518 → MNXM1 + MNXM26 + MNXM738804 | cytosol_9 | - | HLX52_04005 | -
MNXR189721_c9 | MNXM738804 + MNXM732620 → H2O + MNXM1106045 | cytosol_9 | - | - | -
MNXR145590_c9 | MNXM741334 + MNXM1106045 → H2O + MNXM729076 + MNXM738804 | cytosol_9 | - | HLX52_02575 | -
MNXR138590_c9 | MNXM738804 + MNXM732620 → H2O + MNXM2245 | cytosol_9 | - | HLX52_08630 or HLX52_11235 | -
MNXR151715_c9 | MNXM741334 + MNXM2245 → H2O + MNXM729076 + MNXM738804 | cytosol_9 | - | HLX52_02575 | -
MNXR106628_c9 | MNXM738804 → MNXM1275 | cytosol_9 | - | HLX52_11235 | -
MNXR106628_c9_r | MNXM1275 → MNXM738804 | cytosol_9 | - | HLX52_05570 | -
MNXR189722_c9 | MNXM738804 + MNXM732620 → H2O + MNXM1106044 | cytosol_9 | - | HLX52_12600 | -
MNXR145591_c9 | MNXM741334 + MNXM1106044 → H2O + MNXM729076 + MNXM738804 | cytosol_9 | - | HLX52_12510 | -
MNXR145603_c9_r | MNXM738804 + MNXM1103841 → MNXM123 + MNXM733156 | cytosol_9 | - | HLX52_02290 | -
MNXR188219_c9 | MNXM1102072 + MNXM123 → MNXM1 + MNXM1102167 + MNXM738804 | cytosol_9 | - | - | -
MNXR145603_c9 | MNXM123 + MNXM733156 → MNXM738804 + MNXM1103841 | cytosol_9 | - | HLX52_11470 | -
MNXR95843_c9 | MNXM337 + MNXM37 → MNXM1 + MNXM23 + MNXM741173 + MNXM188 | cytosol_9 | - | HLX52_11400 | -
MNXR192556_c9_r | MNXM741173 + MNXM46 → MNXM20 + MNXM1108206 | cytosol_9 | - | - | -
MNXR96085_c9 | MNXM3 + MNXM1108206 → MNXM40333 + MNXM1177 | cytosol_9 | - | HLX52_09955 | -
MNXR96085_c9_r | MNXM40333 + MNXM1177 → MNXM3 + MNXM1108206 | cytosol_9 | - | HLX52_09110 | -
MNXR96091_c9 | MNXM1108206 + MNXM232 → MNXM1 + MNXM191 + MNXM599 | cytosol_9 | - | HLX52_10005 | -
MNXR103400_c9 | MNXM77 + MNXM599 → 2 H2O + MNXM9 + MNXM555 | cytosol_9 | - | - | -
MNXR96092_c9 | MNXM1108206 + MNXM509 → MNXM1 + MNXM223 + MNXM599 | cytosol_9 | - | HLX52_10190 | -
MNXR96094_c9 | MNXM735438 + MNXM1108206 → MNXM1 + MNXM732620 + MNXM599 | cytosol_9 | - | HLX52_03695 or HLX52_08325 or HLX52_10835 | -
MNXR100446_c9 | MNXM732620 + 2 MNXM490899 → 2 H2O + MNXM729383 | cytosol_9 | - | HLX52_01450 | -
MNXR146538_c9 | MNXM741334 + MNXM732620 → 2 H2O + MNXM729076 | cytosol_9 | - | HLX52_02600 or HLX52_06700 | -
MNXR192576_c9 | MNXM3 + MNXM1108206 + MNXM737371 → MNXM1 + MNXM9 + MNXM40333 + MNXM1104647 | cytosol_9 | - | HLX52_11625 | -
MNXR190870_c9_r | MNXM40333 + MNXM1102191 → MNXM3 + MNXM1103302 | cytosol_9 | - | - | -
MNXR95256_c9 | MNXM3 + MNXM730 → MNXM40333 + MNXM1384 | cytosol_9 | - | HLX52_01610 or HLX52_03080 | -
MNXR96117_c9_r | MNXM40333 + MNXM735047 → MNXM3 + MNXM432 | cytosol_9 | - | HLX52_01505 or HLX52_03530 or HLX52_08660 | -
MNXR190519_c9 | MNXM3 + MNXM727276 + MNXM1094052 → MNXM11 + MNXM728294 + MNXM1106156 | cytosol_9 | - | HLX52_03480 | -
MNXR95444_c9 | MNXM3 → MNXM11 + MNXM243 | cytosol_9 | - | HLX52_01085 and HLX52_01090 | -
MNXR95886_c9 | H2O + MNXM243 → MNXM1 + MNXM728294 | cytosol_9 | - | HLX52_00155 | -
MNXR190176_c9 | MNXM3 + MNXM1105881 → MNXM1 + MNXM40333 + MNXM1105998 | cytosol_9 | - | HLX52_10970 | -
MNXR95804_c9 | MNXM1105998 → MNXM1105999 | cytosol_9 | - | HLX52_08310 | -
MNXR95804_c9_r | MNXM1105999 → MNXM1105998 | cytosol_9 | - | HLX52_10970 | -
MNXR153326_c9_r | MNXM40333 + MNXM436 → MNXM3 + MNXM736654 | cytosol_9 | - | HLX52_14115 | -
MNXR152984_c9 | H2O + MNXM3 + MNXM90585 → MNXM1 + MNXM40333 + MNXM729216 | cytosol_9 | - | HLX52_10340 | -
MNXR188119_c9_r | MNXM40333 + MNXM1103285 → MNXM3 + MNXM1101285 | cytosol_9 | - | HLX52_12310 or (HLX52_05225 and HLX52_05230) | -
MNXR95861_c9 | MNXM3 + MNXM1094052 → MNXM11 + MNXM148475 | cytosol_9 | - | HLX52_02590 | -
MNXR190728_c9 | MNXM3 + MNXM727276 + MNXM164 → MNXM11 + MNXM728294 + MNXM1104715 | cytosol_9 | - | - | -
MNXR96485_c9 | H2O + 2 MNXM3 + MNXM60 + MNXM37 → 2 MNXM1 + MNXM9 + 2 MNXM40333 + MNXM741173 + MNXM138 | cytosol_9 | - | HLX52_00150 or HLX52_01770 or HLX52_04495 or HLX52_05675 or HLX52_06265 or HLX52_11110 or HLX52_12235 or HLX52_12500 or HLX52_13065 | -
MNXR102137_c9 | MNXM741175 + MNXM138 → MNXM1 + MNXM9 + MNXM732471 | cytosol_9 | - | HLX52_01525 | -
MNXR190718_c9_r | MNXM40333 + MNXM1103553 → MNXM3 + MNXM1103285 | cytosol_9 | - | HLX52_11240 or HLX52_13695 | -
MNXR146320_c9 | MNXM1103285 + MNXM741334 → H2O + MNXM729076 + MNXM436 | cytosol_9 | - | HLX52_07795 or HLX52_10080 | -
MNXR96118_c9 | MNXM3 + MNXM436 → MNXM40333 + MNXM344 | cytosol_9 | - | HLX52_10655 | -
MNXR145803_c9 | H2O + MNXM344 → MNXM1 + MNXM11 + MNXM736654 | cytosol_9 | - | HLX52_02385 or HLX52_06660 | -
MNXR153326_c9 | MNXM3 + MNXM736654 → MNXM40333 + MNXM436 | cytosol_9 | - | - | -
MNXR188501_c9_r | MNXM40333 + MNXM1101474 → MNXM3 + MNXM1102128 | cytosol_9 | - | HLX52_11240 or HLX52_13695 | -
MNXR146332_c9 | MNXM741334 + MNXM1102128 → H2O + MNXM729076 + MNXM572 | cytosol_9 | - | HLX52_05490 or HLX52_08375 or (HLX52_02920 and HLX52_05490) or (HLX52_02920 and HLX52_08375) | -
MNXR101932_c9 | H2O + MNXM572 → MNXM1 + MNXM9 + MNXM234 | cytosol_9 | - | HLX52_11240 or HLX52_13695 | -
MNXR105160_c9 | MNXM3 + MNXM234 → MNXM40333 + MNXM572 | cytosol_9 | - | HLX52_07770 | -
MNXR188503_c9_r | MNXM40333 + MNXM1103718 → MNXM3 + MNXM1102191 | cytosol_9 | - | HLX52_11240 or HLX52_13695 | -
MNXR96876_c9_r | 2 MNXM1102191 → MNXM1103718 + MNXM1103302 | cytosol_9 | - | HLX52_02860 | -
MNXR188539_c9 | H2O + MNXM1103718 → MNXM1 + MNXM9 + MNXM1102191 | cytosol_9 | - | HLX52_02385 or HLX52_06660 | -
MNXR97054_c9_r | MNXM1102191 + MNXM411 → MNXM1103718 + MNXM266 | cytosol_9 | - | HLX52_00750 | -
MNXR188545_c9 | H2O + MNXM1103718 → MNXM1 + MNXM11 + MNXM1103302 | cytosol_9 | - | HLX52_11540 | -
MNXR146346_c9 | MNXM741334 + MNXM1103718 → H2O + MNXM729076 + MNXM360 | cytosol_9 | - | HLX52_10940 | -
MNXR97203_c9 | H2O + MNXM360 → MNXM1 + MNXM11 + MNXM266 | cytosol_9 | - | HLX52_01985 or HLX52_06660 or HLX52_14065 | -
MNXR102033_c9 | H2O + MNXM266 → MNXM9 + MNXM704 | cytosol_9 | - | HLX52_06935 or HLX52_09285 | -
MNXR101939_c9_r | MNXM40333 + MNXM360 → MNXM3 + MNXM411 | cytosol_9 | - | none (spontaneous) | -
MNXR96667_c9 | MNXM3 + MNXM727276 + MNXM2555 → MNXM11 + MNXM728294 + MNXM727687 | cytosol_9 | - | HLX52_04600 | -
MNXR96117_c9 | MNXM3 + MNXM432 → MNXM40333 + MNXM735047 | cytosol_9 | - | HLX52_02450 or HLX52_03500 | -
MNXR96118_c9_r | MNXM40333 + MNXM344 → MNXM3 + MNXM436 | cytosol_9 | - | HLX52_10655 | -
MNXR97091_c9 | MNXM3 + MNXM4939 → MNXM1 + MNXM40333 + MNXM90509 | cytosol_9 | - | HLX52_03500 | -
MNXR101938_c9_r | MNXM40333 + MNXM452 → MNXM3 + MNXM572 | cytosol_9 | - | HLX52_05895 | -
MNXR97092_c9 | MNXM2902 + MNXM3 → MNXM1 + MNXM40333 + MNXM737414 | cytosol_9 | - | HLX52_03500 | -
MNXR101940_c9_r | MNXM40333 + MNXM286 → MNXM3 + MNXM735047 | cytosol_9 | - | none (spontaneous) | -
MNXR97093_c9 | MNXM3 + MNXM4940 → MNXM1 + MNXM40333 + MNXM90512 | cytosol_9 | - | - | -
MNXR189751_c9_r | MNXM40333 + MNXM1103428 → MNXM3 + MNXM1104559 | cytosol_9 | - | HLX52_00590 | -
MNXR97094_c9 | MNXM3132 + MNXM3 → MNXM1 + MNXM40333 + MNXM731668 | cytosol_9 | - | HLX52_00750 | -
MNXR191159_c9_r | MNXM40333 + MNXM1108073 → MNXM3 + MNXM727604 | cytosol_9 | - | HLX52_10005 or HLX52_14005 | -
MNXR97097_c9 | MNXM3 + MNXM3774 → MNXM1 + MNXM40333 + MNXM90510 | cytosol_9 | - | HLX52_13415 | -
MNXR188974_c9_r | MNXM40333 + MNXM1102128 → MNXM3 + MNXM1104823 | cytosol_9 | - | HLX52_08780 | -
MNXR97098_c9 | MNXM4217 + MNXM3 → MNXM1 + MNXM40333 + MNXM737489 | cytosol_9 | - | HLX52_13410 | -
MNXR105160_c9_r | MNXM40333 + MNXM572 → MNXM3 + MNXM234 | cytosol_9 | - | HLX52_04130 | -
MNXR97100_c9 | MNXM3775 + MNXM3 → MNXM1 + MNXM40333 + MNXM90511 | cytosol_9 | - | HLX52_06470 | -
MNXR99655_c9 | MNXM3 + MNXM1742 → MNXM1 + MNXM40333 + MNXM11605 | cytosol_9 | - | - | -
MNXR188173_c9 | MNXM3 + MNXM1103553 → MNXM1 + MNXM728294 + MNXM1561 | cytosol_9 | - | HLX52_06225 | -
MNXR188101_c9 | H2O + MNXM1561 → MNXM11 + MNXM1103553 | cytosol_9 | - | - | -
MNXR188167_c9 | 3 H2O + MNXM1103553 → 2 MNXM1 + MNXM11 + MNXM39 + MNXM1103734 | cytosol_9 | - | HLX52_06230 | -
MNXR189648_c9 | MNXM1103553 → MNXM11 + MNXM731192 | cytosol_9 | - | none (spontaneous) | -
MNXR189614_c9 | H2O + MNXM731192 → MNXM1 + MNXM1101285 | cytosol_9 | - | HLX52_06640 or HLX52_10355 or (HLX52_06640 and HLX52_10355) | -
MNXR188537_c9 | H2O + MNXM1103553 → MNXM1 + MNXM9 + MNXM1103285 | cytosol_9 | - | HLX52_01670 or HLX52_02385 or HLX52_06660 | -
MNXR146324_c9 | MNXM1103285 + MNXM741333 → H2O + MNXM436 + MNXM729075 | cytosol_9 | - | HLX52_03025 | -
MNXR188543_c9 | H2O + MNXM1103553 → MNXM1 + MNXM11 + MNXM1101285 | cytosol_9 | - | HLX52_01985 or HLX52_06660 or HLX52_14065 | -
MNXR188551_c9 | H2O + MNXM1103553 → MNXM1103400 + MNXM332 | cytosol_9 | - | HLX52_00590 | -
MNXR146342_c9 | MNXM1103553 + MNXM741334 → H2O + MNXM729076 + MNXM344 | cytosol_9 | - | HLX52_05490 or HLX52_08375 or (HLX52_02920 and HLX52_05490) or (HLX52_02920 and HLX52_08375) | -
MNXR102057_c9 | H2O + MNXM344 → MNXM647 + MNXM332 | cytosol_9 | - | HLX52_09675 and HLX52_09680 | -
MNXR104074_c9 | MNXM1103553 + MNXM727502 → H2O + MNXM727218 + MNXM344 | cytosol_9 | - | HLX52_12245 | -
MNXR189852_c9 | H2O + MNXM3 + MNXM1103553 + MNXM58 → MNXM11 + MNXM9 + MNXM1103285 + MNXM1103086 | cytosol_9 | - | - | -
MNXR188988_c9 | MNXM1103553 + MNXM1103104 → MNXM1 + MNXM1103285 + MNXM1104823 | cytosol_9 | - | HLX52_10190 | -
MNXR100099_c9 | H2O + MNXM1561 → MNXM1 + MNXM9 + MNXM1189 | cytosol_9 | - | HLX52_13700 | -
MNXR100611_c9 | MNXM3 + MNXM962 → MNXM1 + MNXM40333 + MNXM960 | cytosol_9 | - | HLX52_07865 | -
MNXR145194_c9 | MNXM3 + MNXM1105810 → MNXM1 + MNXM1107898 + MNXM40333 | cytosol_9 | - | HLX52_06330 | -
MNXR191976_c9_r | MNXM1107898 → MNXM1105856 | cytosol_9 | - | - | -
MNXR191107_c9_r | MNXM1105856 → MNXM1105858 | cytosol_9 | - | HLX52_03075 | -
MNXR191975_c9 | MNXM1105858 → MNXM1107898 | cytosol_9 | - | HLX52_08570 or HLX52_13340 | -
MNXR191977_c9_r | MNXM1107898 → MNXM1105857 | cytosol_9 | - | none (spontaneous) | -
MNXR191977_c9 | MNXM1105857 → MNXM1107898 | cytosol_9 | - | HLX52_06290 or (HLX52_06280 and HLX52_06290) | -
MNXR191975_c9_r | MNXM1107898 → MNXM1105858 | cytosol_9 | - | HLX52_03100 | -
MNXR191970_c9_r | MNXM1137670 + MNXM1105858 → H2O + MNXM1104316 | cytosol_9 | - | HLX52_00160 or HLX52_01530 | -
MNXR192018_c9_r | MNXM1105858 → MNXM1106065 | cytosol_9 | - | HLX52_04890 | -
MNXR192018_c9 | MNXM1106065 → MNXM1105858 | cytosol_9 | - | HLX52_08570 or HLX52_13340 | -
MNXR145703_c9_r | MNXM1105857 → MNXM1106057 | cytosol_9 | - | HLX52_12075 | -
MNXR145703_c9 | MNXM1106057 → MNXM1105857 | cytosol_9 | - | HLX52_06935 or HLX52_11390 | -
MNXR159184_c9 | MNXM3 + MNXM727276 + MNXM1091974 → MNXM11 + MNXM728294 + MNXM1091973 | cytosol_9 | - | HLX52_07770 | -
MNXR101882_c9 | MNXM8 + MNXM3 → MNXM1 + MNXM5 + MNXM40333 | cytosol_9 | - | HLX52_02290 | -
MNXR190938_c9 | H2O + MNXM3 + MNXM37 + MNXM1103300 → MNXM8 + MNXM1 + MNXM11 + MNXM728294 + MNXM741173 | cytosol_9 | - | HLX52_01485 and HLX52_01490 | -
MNXR100288_c9_r | MNXM741173 → MNXM331 | cytosol_9 | - | HLX52_10970 | -
MNXR146662_c9 | MNXM3 + MNXM331 + MNXM732162 → MNXM1 + MNXM9 + MNXM40333 + MNXM741611 | cytosol_9 | - | HLX52_08185 | -
MNXR155472_c9_r | MNXM421 + MNXM331 → MNXM1 + H2O + MNXM1092497 | cytosol_9 | - | HLX52_12530 | -
MNXR96237_c9 | MNXM8 + H2O + MNXM457 → MNXM10 + 2 MNXM1 + MNXM289 | cytosol_9 | - | - | -
MNXR96697_c9 | MNXM8 + MNXM90 → MNXM10 + MNXM1 + MNXM457 | cytosol_9 | - | HLX52_06200 | -
MNXR155356_c9 | MNXM8 + MNXM1105737 → MNXM10 + MNXM1 + MNXM1092867 | cytosol_9 | - | HLX52_08545 | -
MNXR155802_c9 | MNXM8 + MNXM552 + MNXM811 → MNXM10 + MNXM13 + MNXM11 + MNXM2178 | cytosol_9 | - | HLX52_07595 | -
MNXR97842_c9 | MNXM8 + MNXM258 + H2O → MNXM10 + 2 MNXM1 + MNXM1407 | cytosol_9 | - | HLX52_04130 | -
MNXR100310_c9 | MNXM8 + H2O + MNXM435 → MNXM10 + 2 MNXM1 + MNXM732052 | cytosol_9 | - | HLX52_09925 | -
MNXR158014_c9 | MNXM8 + MNXM1091847 → MNXM10 + MNXM1 + MNXM1091919 | cytosol_9 | - | HLX52_04130 | -
MNXR159055_c9 | MNXM727276 + MNXM1091919 → MNXM1104266 + MNXM1106135 | cytosol_9 | - | HLX52_04135 | -
MNXR151192_c9 | H2O + MNXM1106135 → MNXM1 + MNXM1107900 + MNXM727276 | cytosol_9 | - | HLX52_03490 or HLX52_13605 | -
MNXR152932_c9 | MNXM727276 + MNXM735018 → MNXM1104774 + MNXM1277 | cytosol_9 | - | HLX52_08145 | -
MNXR100066_c9 | MNXM8 + MNXM1277 → MNXM10 + MNXM1 + MNXM1024 | cytosol_9 | - | HLX52_08570 or HLX52_13340 | -
MNXR159059_c9 | MNXM727276 + MNXM1091888 → MNXM1104266 + MNXM2290 | cytosol_9 | - | HLX52_04135 | -
MNXR96940_c9 | MNXM2290 → MNXM1104173 | cytosol_9 | - | HLX52_06815 | -
MNXR192390_c9_r | MNXM1105762 + MNXM1104173 → MNXM1104283 + MNXM1105936 | cytosol_9 | - | HLX52_01560 or HLX52_08665 | -
MNXR96940_c9_r | MNXM1104173 → MNXM2290 | cytosol_9 | - | HLX52_11230 | -
MNXR99130_c9 | H2O + MNXM2290 → MNXM1 + MNXM1107981 + MNXM727276 | cytosol_9 | - | HLX52_08670 | -
MNXR159060_c9 | MNXM727276 + MNXM1091917 → MNXM1104266 + MNXM1092827 | cytosol_9 | - | HLX52_04135 | -
MNXR159063_c9 | MNXM727276 + MNXM1091872 → MNXM1092837 + MNXM1104266 | cytosol_9 | - | HLX52_04135 | -
MNXR153840_c9 | MNXM1092837 → MNXM1 + MNXM1104631 | cytosol_9 | - | - | -
MNXR159064_c9 | MNXM727276 + MNXM1091902 → MNXM1104266 + MNXM1093138 | cytosol_9 | - | HLX52_04135 | -
MNXR159066_c9 | MNXM727276 + MNXM1091890 → MNXM1104266 + MNXM1094273 | cytosol_9 | - | HLX52_04135 | -
MNXR159067_c9 | MNXM727276 + MNXM1091869 → MNXM1092828 + MNXM1104266 | cytosol_9 | - | HLX52_04135 | -
MNXR153841_c9 | MNXM1092828 → MNXM1104661 | cytosol_9 | - | - | -
MNXR153439_c9_r | H2O + MNXM1104661 → MNXM1104711 | cytosol_9 | - | - | -
MNXR153439_c9 | MNXM1104711 → H2O + MNXM1104661 | cytosol_9 | - | HLX52_10005 | -
MNXR188205_c9 | MNXM8 + MNXM1104711 → MNXM10 + MNXM1 + MNXM1104695 | cytosol_9 | - | - | -
MNXR159068_c9 | MNXM727276 + MNXM1091910 → MNXM1104266 + MNXM1093136 | cytosol_9 | - | HLX52_04135 | -
MNXR159069_c9 | MNXM727276 + MNXM1091889 → MNXM1104266 + MNXM1094270 | cytosol_9 | - | HLX52_04135 | -
MNXR155395_c9 | MNXM1094270 → MNXM1104173 | cytosol_9 | - | HLX52_02605 or HLX52_09425 | -
MNXR155395_c9_r | MNXM1104173 → MNXM1094270 | cytosol_9 | - | HLX52_13695 | -
MNXR105373_c9_r | H2O + MNXM1104173 → MNXM1104726 | cytosol_9 | - | none (spontaneous) | -
MNXR105373_c9 | MNXM1104726 → H2O + MNXM1104173 | cytosol_9 | - | HLX52_06820 | -
MNXR188207_c9 | MNXM8 + MNXM1104726 → MNXM10 + MNXM1 + MNXM1103776 | cytosol_9 | - | - | -
MNXR159070_c9 | MNXM727276 + MNXM1091892 → MNXM1104266 + MNXM1093130 | cytosol_9 | - | - | -
MNXR159071_c9 | MNXM727276 + MNXM1091884 → MNXM1104266 + MNXM1094266 | cytosol_9 | - | - | -
MNXR159072_c9 | MNXM727276 + MNXM1091880 → MNXM1092822 + MNXM1104266 | cytosol_9 | - | HLX52_03945 | -
MNXR153842_c9 | MNXM1092822 → MNXM1092821 | cytosol_9 | - | - | -
MNXR156111_c9_r | H2O + MNXM1092821 → MNXM1091775 | cytosol_9 | - | HLX52_04130 or HLX52_05670 | -
MNXR156111_c9 | MNXM1091775 → H2O + MNXM1092821 | cytosol_9 | - | HLX52_04130 or HLX52_05670 | -
MNXR158026_c9 | MNXM8 + MNXM1091775 → MNXM10 + MNXM1 + MNXM1091871 | cytosol_9 | - | HLX52_04130 or HLX52_05670 | -
MNXR159073_c9 | MNXM727276 + MNXM1091871 → MNXM1104266 + MNXM1105051 | cytosol_9 | - | HLX52_04110 or HLX52_06075 or (HLX52_04110 and HLX52_07000) or (HLX52_04110 and HLX52_09240) or (HLX52_04110 and HLX52_07000 and HLX52_09240) | -
MNXR190496_c9 | MNXM727276 + MNXM1104585 → MNXM1104266 + MNXM1106156 | cytosol_9 | - | HLX52_10895 | -
MNXR188437_c9 | MNXM8 + MNXM727276 + MNXM305 → MNXM10 + MNXM13 + MNXM1106156 | cytosol_9 | - | HLX52_01380 | -
MNXR188441_c9 | MNXM8 + MNXM727276 + MNXM244 → MNXM10 + MNXM13 + MNXM1104266 | cytosol_9 | - | HLX52_02135 | -
MNXR101667_c9 | MNXM8 + MNXM727276 + MNXM1105058 → MNXM10 + MNXM13 + MNXM1106156 | cytosol_9 | - | HLX52_12095 | -
MNXR188216_c9_r | MNXM727276 + MNXM1104627 → 2 MNXM1 + H2O + MNXM1104266 + MNXM20 | cytosol_9 | - | - | -
MNXR145554_c9_r | MNXM727276 + MNXM731937 → MNXM740692 + MNXM1106093 | cytosol_9 | - | HLX52_06285 | -
MNXR188826_c9_r | MNXM727276 + MNXM418 → MNXM1104266 + MNXM737787 | cytosol_9 | - | HLX52_12100 | -
MNXR158015_c9 | MNXM8 + MNXM1091799 → MNXM10 + MNXM1 + MNXM1091888 | cytosol_9 | - | HLX52_04130 | -
MNXR158016_c9 | MNXM8 + MNXM1091845 → MNXM10 + MNXM1 + MNXM1091917 | cytosol_9 | - | HLX52_04130 | -
MNXR158017_c9 | MNXM8 + MNXM1091778 → MNXM10 + MNXM1 + MNXM1091872 | cytosol_9 | - | HLX52_04130 | -
MNXR158018_c9 | MNXM8 + MNXM1091822 → MNXM10 + MNXM1 + MNXM1091902 | cytosol_9 | - | HLX52_04130 | -
MNXR158019_c9 | MNXM8 + MNXM1091801 → MNXM10 + MNXM1 + MNXM1091890 | cytosol_9 | - | HLX52_04130 or HLX52_05670 | -
MNXR158020_c9 | MNXM8 + MNXM1091773 → MNXM10 + MNXM1 + MNXM1091869 | cytosol_9 | - | HLX52_04130 | -
MNXR158021_c9 | MNXM8 + MNXM1091835 → MNXM10 + MNXM1 + MNXM1091910 | cytosol_9 | - | HLX52_04130 | -
MNXR158022_c9 | MNXM8 + MNXM1091800 → MNXM10 + MNXM1 + MNXM1091889 | cytosol_9 | - | HLX52_04130 | -
MNXR158023_c9 | MNXM8 + MNXM1091806 → MNXM10 + MNXM1 + MNXM1091892 | cytosol_9 | - | HLX52_04130 | -
MNXR188200_c9 | MNXM8 + MNXM1104721 → MNXM10 + MNXM1 + MNXM1104699 | cytosol_9 | - | HLX52_04130 or HLX52_05670 | -
MNXR158024_c9 | MNXM8 + MNXM1091795 → MNXM10 + MNXM1 + MNXM1091884 | cytosol_9 | - | HLX52_04130 or HLX52_05670 | -
MNXR158025_c9 | MNXM8 + MNXM1091791 → MNXM10 + MNXM1 + MNXM1091880 | cytosol_9 | - | HLX52_04130 or HLX52_05670 | -
MNXR145162_c9 | MNXM8 + MNXM1104724 → MNXM10 + MNXM1 + MNXM1093448 | cytosol_9 | - | HLX52_04130 or HLX52_05670 | -
MNXR192518_c9 | MNXM8 + MNXM1106166 → MNXM10 + MNXM1 + MNXM1104713 | cytosol_9 | - | HLX52_04130 | -
MNXR188212_c9 | MNXM8 + MNXM1103315 → MNXM10 + MNXM1 + MNXM1104572 | cytosol_9 | - | HLX52_02625 | -
MNXR100553_c9 | MNXM8 + MNXM1105921 → MNXM10 + MNXM1 + MNXM1105058 | cytosol_9 | - | HLX52_13645 | -
MNXR101018_c9 | MNXM8 + H2O + MNXM732880 → MNXM10 + 2 MNXM1 + MNXM731835 | cytosol_9 | - | HLX52_05435 | -
MNXR101273_c9 | MNXM232 + MNXM731835 → MNXM23 + MNXM191 | cytosol_9 | - | HLX52_00615 | -
MNXR191290_c9 | MNXM8 + MNXM90126 → MNXM10 + MNXM1 + MNXM1107898 | cytosol_9 | - | HLX52_01380 | -
MNXR145755_c9 | MNXM8 + H2O → 2 MNXM1 + MNXM728294 + MNXM355 | cytosol_9 | - | HLX52_09390 or HLX52_12805 | -
MNXR101969_c9 | H2O + MNXM355 → MNXM729302 + MNXM1108016 | cytosol_9 | - | HLX52_03050 | -
MNXR145761_c9 | MNXM8 + H2O → MNXM1 + MNXM1104545 + MNXM216 | cytosol_9 | - | HLX52_00040 | -
MNXR152012_c9 | H2O + MNXM1104545 → 2 MNXM1 + MNXM728294 + MNXM1104056 | cytosol_9 | - | HLX52_07760 | -
MNXR101977_c9 | H2O + MNXM216 → MNXM729302 + MNXM274 | cytosol_9 | - | - | -
MNXR101898_c9 | MNXM8 + MNXM738702 → MNXM10 + MNXM5 | cytosol_9 | - | HLX52_00760 or HLX52_01275 or HLX52_07575 or HLX52_11865 | -
MNXR106430_c9 | MNXM8 + H2O + MNXM310 → MNXM10 + 2 MNXM1 + MNXM23 | cytosol_9 | - | - | -
MNXR102439_c9 | MNXM8 + MNXM622 + MNXM759 → MNXM10 + MNXM13 + MNXM1 + 2 H2O + MNXM9 + MNXM454 | cytosol_9 | - | HLX52_08570 or HLX52_13340 | -
MNXR102438_c9 | MNXM735438 + MNXM454 → MNXM161 + MNXM732620 | cytosol_9 | - | HLX52_08570 or HLX52_13340 | -
MNXR102527_c9 | MNXM8 + MNXM727604 → MNXM10 + MNXM1 + MNXM541 | cytosol_9 | - | HLX52_08355 | -
MNXR123320_c9 | H2O + MNXM541 → MNXM9 + MNXM392 | cytosol_9 | - | HLX52_04130 | -
MNXR145234_c9 | MNXM8 + 2 H2O + MNXM848 → MNXM10 + MNXM1 + MNXM733010 | cytosol_9 | - | HLX52_07055 and HLX52_07060 | -
MNXR146103_c9 | MNXM8 + MNXM737312 → MNXM10 + MNXM13 + MNXM153 | cytosol_9 | - | HLX52_06050 or HLX52_08965 or HLX52_10295 or HLX52_13440 | -
MNXR146427_c9 | MNXM8 + MNXM739346 → MNXM10 + MNXM1 + MNXM740871 | cytosol_9 | - | HLX52_02855 | -
MNXR146433_c9 | MNXM726711 + MNXM740871 → 3 MNXM1 + MNXM1104857 | cytosol_9 | - | HLX52_02855 or HLX52_11360 | -
MNXR103402_c9 | MNXM8 + MNXM142 → MNXM10 + MNXM1 + MNXM114087 | cytosol_9 | - | HLX52_05500 | -
MNXR100745_c9_r | MNXM8 + MNXM147789 → MNXM10 + MNXM1 + MNXM147794 | cytosol_9 | - | HLX52_08780 | -
MNXR95713_c9_r | MNXM8 + MNXM90191 → MNXM10 + MNXM1 + MNXM909 | cytosol_9 | - | HLX52_03400 or HLX52_07225 or HLX52_08425 | -
MNXR101938_c9 | MNXM3 + MNXM572 → MNXM40333 + MNXM452 | cytosol_9 | - | HLX52_11545 | -
MNXR153054_c9 | H2O + MNXM3 → MNXM1 + MNXM9 + MNXM40333 | cytosol_9 | - | HLX52_11540 | -
MNXR145807_c9 | H2O + MNXM3 → MNXM1 + MNXM11 + MNXM728294 | cytosol_9 | - | HLX52_06975 | -
MNXR145947_c9 | MNXM3 + MNXM731056 → MNXM1 + MNXM40333 + MNXM1103932 | cytosol_9 | - | HLX52_08570 or HLX52_13340 | -
MNXR191159_c9 | MNXM3 + MNXM727604 → MNXM40333 + MNXM1108073 | cytosol_9 | - | HLX52_08570 or HLX52_13340 | -
MNXR103050_c9 | MNXM3 + MNXM734864 → MNXM1 + MNXM40333 + MNXM735771 | cytosol_9 | - | HLX52_04595 | -
MNXR146338_c9 | MNXM3 + MNXM741334 → H2O + MNXM729076 + MNXM286 | cytosol_9 | - | HLX52_05490 or HLX52_08375 or (HLX52_02920 and HLX52_05490) or (HLX52_02920 and HLX52_08375) | -
MNXR104071_c9 | MNXM3 + MNXM727502 → H2O + MNXM286 + MNXM727218 | cytosol_9 | - | HLX52_03025 | -
MNXR104379_c9 | MNXM3 + MNXM602 → MNXM1 + MNXM40333 + MNXM1265 | cytosol_9 | - | HLX52_04740 | -
MNXR104898_c9 | MNXM3 + MNXM730135 → MNXM1 + MNXM40333 + MNXM662 | cytosol_9 | - | HLX52_03560 or HLX52_09230 | -
MNXR102353_c9 | H2O + MNXM90510 → MNXM9 + MNXM3774 | cytosol_9 | - | HLX52_07795 or HLX52_10080 | -
MNXR102547_c9_r | MNXM727604 → MNXM275 | cytosol_9 | - | - | -
MNXR97932_c9 | MNXM275 → H2O + MNXM73 | cytosol_9 | - | HLX52_08670 | -
MNXR97932_c9_r | H2O + MNXM73 → MNXM275 | cytosol_9 | - | none (spontaneous) | -
MNXR102547_c9 | MNXM275 → MNXM727604 | cytosol_9 | - | HLX52_08570 or HLX52_13340 | -
MNXR102349_c9 | H2O + MNXM90512 → MNXM9 + MNXM4940 | cytosol_9 | - | HLX52_01735 | -
MNXR102347_c9 | H2O + MNXM90509 → MNXM9 + MNXM4939 | cytosol_9 | - | - | -
MNXR104077_c9 | MNXM1103718 + MNXM727502 → H2O + MNXM360 + MNXM727218 | cytosol_9 | - | HLX52_05555 | -
MNXR146336_c9 | MNXM1102128 + MNXM741333 → H2O + MNXM729075 + MNXM572 | cytosol_9 | - | HLX52_03025 | -
MNXR145799_c9 | H2O + MNXM736654 → MNXM9 + MNXM647 | cytosol_9 | - | HLX52_12130 or HLX52_12720 | -
MNXR151353_c9 | H2O + MNXM729216 → MNXM1105999 + MNXM731834 | cytosol_9 | - | HLX52_06085 or HLX52_11615 | -
MNXR101039_c9 | MNXM731834 + MNXM232 → MNXM23 + MNXM191 | cytosol_9 | - | - | -
MNXR102036_c9 | H2O + MNXM432 → MNXM9 + MNXM625 | cytosol_9 | - | HLX52_12130 | -
MNXR96097_c9_r | MNXM1108206 → MNXM974 | cytosol_9 | - | - | -
MNXR96097_c9 | MNXM974 → MNXM1108206 | cytosol_9 | - | HLX52_12210 | -
MNXR100030_c9 | H2O + MNXM37 → MNXM741173 + MNXM729302 | cytosol_9 | - | HLX52_07915 | -
MNXR188249_c9 | MNXM37 + MNXM1408 → MNXM1 + MNXM741173 + MNXM1103365 + MNXM1422 | cytosol_9 | - | HLX52_10190 | -
MNXR100813_c9 | MNXM1422 → H2O + MNXM1456 | cytosol_9 | - | HLX52_12065 | -
MNXR104863_c9 | MNXM738068 + MNXM178 + MNXM732961 + MNXM76 → MNXM13 + 2 MNXM1 + H2O + MNXM107505 + MNXM23 + MNXM729302 + MNXM169 + MNXM962 | cytosol_9 | - | HLX52_13885 | -
MNXR188944_c9 | MNXM1102072 + MNXM738702 + MNXM76 → MNXM1 + MNXM5 + MNXM1103313 + MNXM738804 + MNXM1984 + MNXM828 | cytosol_9 | - | HLX52_01860 | -
MNXR192418_c9 | H2O + MNXM397 → MNXM1 + MNXM11 + MNXM1107940 | cytosol_9 | - | HLX52_07225 | -
MNXR151449_c9 | H2O + MNXM1107940 → MNXM9 + MNXM730300 | cytosol_9 | - | HLX52_13890 | -
MNXR97143_c9_r | MNXM529 → MNXM644 | cytosol_9 | - | HLX52_02095 or HLX52_08640 or HLX52_09590 or HLX52_13085 | -
MNXR153200_c9 | MNXM337 → MNXM737312 | cytosol_9 | - | - | -
MNXR96711_c9 | MNXM337 → MNXM164 + MNXM23 | cytosol_9 | - | - | -
MNXR100566_c9 | MNXM164 + MNXM811 → MNXM11 + MNXM2195 | cytosol_9 | - | HLX52_11360 | -
MNXR151858_c9 | MNXM732761 + MNXM1104529 → MNXM1 + MNXM1102128 + MNXM739668 | cytosol_9 | - | HLX52_06465 | -
MNXR104380_c9 | MNXM738068 + MNXM820 → MNXM1 + MNXM25 + MNXM319 | cytosol_9 | - | HLX52_04740 | -
MNXR96469_c9 | H2O + MNXM319 → MNXM23 + MNXM729302 + MNXM123 | cytosol_9 | - | HLX52_02645 and HLX52_02650 and HLX52_02655 and HLX52_02660 | -
MNXR96986_c9_r | H2O + MNXM738068 → MNXM124865 + MNXM737787 | cytosol_9 | - | HLX52_10300 | -
MNXR100493_c9 | 2 MNXM735438 + MNXM124865 → 2 MNXM1 + MNXM58 | cytosol_9 | - | HLX52_04130 | -
MNXR104382_c9 | MNXM124865 + MNXM820 → MNXM1 + MNXM123 + MNXM25 | cytosol_9 | - | HLX52_04740 | -
MNXR104714_c9 | MNXM142 → MNXM159 + MNXM729302 | cytosol_9 | - | HLX52_10440 | -
MNXR191131_c9_r | 2 MNXM1106762 → MNXM729832 + H2O | cytosol_9 | - | - | -
MNXR191132_c9_r | MNXM729832 + H2O → 2 MNXM1106761 | cytosol_9 | - | HLX52_08045 | -
MNXR191131_c9 | MNXM729832 + H2O → 2 MNXM1106762 | cytosol_9 | - | HLX52_04310 or HLX52_08165 | -
MNXR190986_c9 | H2O + MNXM1106160 → MNXM1 + MNXM108 + MNXM727276 | cytosol_9 | - | HLX52_08670 | -
MNXR104313_c9 | MNXM738702 + MNXM732923 → MNXM5 + MNXM741486 + MNXM1105732 | cytosol_9 | - | - | -
MNXR99856_c9 | MNXM162426 + MNXM66 → MNXM740692 + MNXM91053 | cytosol_9 | - | - | -
MNXR99859_c9 | MNXM89949 + MNXM66 → MNXM740692 + MNXM91047 | cytosol_9 | - | HLX52_11505 | -
MNXR97426_c9 | MNXM735438 + MNXM252 → MNXM732620 + MNXM235 | cytosol_9 | - | HLX52_12950 | -
MNXR97428_c9 | H2O + MNXM252 → MNXM1 + MNXM465 | cytosol_9 | - | HLX52_00015 or HLX52_12035 | -
MNXR95645_c9_r | MNXM728322 → MNXM737371 | cytosol_9 | - | HLX52_08045 | -
MNXR95645_c9 | MNXM737371 → MNXM728322 | cytosol_9 | - | HLX52_10605 or HLX52_11380 | -
MNXR154232_c9_r | MNXM1105762 + MNXM1093833 → 2 MNXM1 + MNXM1105936 + MNXM1093834 | cytosol_9 | - | HLX52_06085 or HLX52_11615 | -
MNXR154233_c9_r | MNXM1105762 + MNXM1094012 → 2 MNXM1 + MNXM1105936 + MNXM1094013 | cytosol_9 | - | HLX52_06085 or HLX52_11615 | -
MNXR154234_c9_r | MNXM1105762 + MNXM1094014 → 2 MNXM1 + MNXM1105936 + MNXM1094015 | cytosol_9 | - | HLX52_06085 or HLX52_11615 | -
MNXR154235_c9_r | MNXM1105762 + MNXM1093996 → 2 MNXM1 + MNXM1105936 + MNXM1093997 | cytosol_9 | - | HLX52_09270 | -
MNXR154236_c9_r | MNXM1105762 + MNXM1094000 → 2 MNXM1 + MNXM1105936 + MNXM1094001 | cytosol_9 | - | HLX52_06085 | -
MNXR154237_c9_r | MNXM1105762 + MNXM1094025 → 2 MNXM1 + MNXM1105936 + MNXM1094026 | cytosol_9 | - | HLX52_06085 | -
MNXR154238_c9_r | MNXM1105762 + MNXM1093698 → 2 MNXM1 + MNXM1105936 + MNXM1093699 | cytosol_9 | - | HLX52_06085 | -
MNXR154239_c9_r | MNXM1105762 + MNXM1092710 → 2 MNXM1 + MNXM1105936 + MNXM1093998 | cytosol_9 | - | HLX52_06085 | -
MNXR154240_c9_r | MNXM1105762 + MNXM1091994 → 2 MNXM1 + MNXM1105936 + MNXM1091996 | cytosol_9 | - | HLX52_06085 | -
MNXR154241_c9_r | MNXM1105762 + MNXM1091951 → 2 MNXM1 + MNXM1105936 + MNXM1091952 | cytosol_9 | - | HLX52_06085 | -
MNXR152808_c9_r | MNXM1105762 + MNXM1106007 → MNXM1093479 + MNXM1105936 | cytosol_9 | - | HLX52_09270 | -
MNXR192634_c9_r | MNXM1105762 + MNXM1104459 → MNXM1105936 + MNXM1104535 | cytosol_9 | - | HLX52_02855 | -
MNXR105198_c9_r | H2O + MNXM732308 → MNXM147789 | cytosol_9 | - | - | -
MNXR189904_c9 | 2 MNXM1102072 + MNXM414 → MNXM1 + 2 MNXM1102167 + MNXM739346 | cytosol_9 | - | HLX52_08395 | -
MNXR145901_c9 | MNXM732166 + MNXM733031 → MNXM1104823 + MNXM732761 | cytosol_9 | - | HLX52_00715 or HLX52_01400 or HLX52_08695 or HLX52_11110 | -
MNXR145595_c9 | MNXM741334 + MNXM8825 → H2O + MNXM729076 + MNXM738804 | cytosol_9 | - | HLX52_02575 or HLX52_02815 | -
MNXR146350_c9 | MNXM741334 + MNXM1101474 → H2O + MNXM729076 + MNXM452 | cytosol_9 | - | HLX52_01085 and HLX52_01090 | -
MNXR104384_c9 | H2O + MNXM820 → MNXM1 + MNXM159 + MNXM729302 + MNXM25 | cytosol_9 | - | HLX52_10810 | -
MNXR159749_c9 | H2O + MNXM738702 → MNXM1093419 | cytosol_9 | - | HLX52_00040 | -
MNXR159752_c9 | MNXM1093419 → MNXM1093420 | cytosol_9 | - | - | -
MNXR159752_c9_r | MNXM1093420 → MNXM1093419 | cytosol_9 | - | HLX52_11240 or HLX52_13695 | -
MNXR95134_c9 | H2O + MNXM2083 → MNXM192 + MNXM26 | cytosol_9 | - | HLX52_03490 or HLX52_14100 | -
MNXR95377_c9 | H2O + MNXM817 → MNXM26 + MNXM741175 | cytosol_9 | - | HLX52_13395 | -
MNXR106636_c9 | MNXM741175 → MNXM1148 | cytosol_9 | - | HLX52_11625 | -
MNXR145622_c9_r | MNXM1104204 → H2O + MNXM1792 | cytosol_9 | - | - | -
MNXR145622_c9 | H2O + MNXM1792 → MNXM1104204 | cytosol_9 | - | HLX52_00745 or HLX52_02975 or HLX52_04125 or HLX52_05870 or HLX52_09440 or HLX52_14110 | -
MNXR101551_c9 | MNXM77 → MNXM9 + MNXM310 | cytosol_9 | - | HLX52_01680 or HLX52_02790 or HLX52_06950 or HLX52_08315 or HLX52_08685 or HLX52_14150 | -
MNXR100354_c9 | H2O + MNXM310 → MNXM1 + MNXM731834 | cytosol_9 | - | HLX52_06995 and HLX52_07005 and HLX52_07010 and HLX52_10190 | -
MNXR100355_c9 | MNXM310 + MNXM490899 → MNXM1093274 | cytosol_9 | - | HLX52_09860 | -
MNXR100353_c9 | H2O + MNXM1093274 → MNXM1 + MNXM731834 + MNXM490899 | cytosol_9 | - | HLX52_08145 | -
MNXR100136_c9 | H2O + MNXM490899 → MNXM741173 + MNXM683 | cytosol_9 | - | HLX52_13820 | -
MNXR95828_c9 | H2O + MNXM683 → MNXM29 + MNXM738068 | cytosol_9 | - | HLX52_05435 | -
MNXR146573_c9 | MNXM77 → MNXM739945 | cytosol_9 | - | HLX52_09795 or (HLX52_09795 and HLX52_09800) | -
MNXR191073_c9_r | MNXM435 + MNXM77 → MNXM1104787 | cytosol_9 | - | - | -
MNXR191073_c9 | MNXM1104787 → MNXM435 + MNXM77 | cytosol_9 | - | HLX52_12800 | -
MNXR151535_c9 | MNXM730763 → MNXM739945 + MNXM735090 | cytosol_9 | - | HLX52_10005 | -
MNXR188525_c9 | H2O + MNXM1104385 → MNXM9 + MNXM1103769 | cytosol_9 | - | HLX52_06935 or HLX52_09285 | -
MNXR99850_c9_r | MNXM405 → MNXM1453 | cytosol_9 | - | HLX52_07525 or HLX52_10825 | -
MNXR104080_c9 | MNXM1101474 + MNXM727502 → H2O + MNXM452 + MNXM727218 | cytosol_9 | - | HLX52_01085 and HLX52_01090 | -
MNXR191571_c9_r | MNXM89661 → MNXM1107753 | cytosol_9 | - | HLX52_13695 | -
MNXR191427_c9_r | MNXM89661 → H2O + MNXM1092518 | cytosol_9 | - | HLX52_07760 | -
MNXR154367_c9_r | H2O + MNXM1092518 → MNXM1107753 | cytosol_9 | - | HLX52_13695 | -
MNXR188547_c9 | H2O + MNXM1101474 → MNXM1 + MNXM11 + MNXM1104823 | cytosol_9 | - | none (spontaneous) | -
MNXR163238_c9 | MNXM731056 + MNXM1101474 → MNXM1 + MNXM1102128 + MNXM1103932 | cytosol_9 | - | HLX52_06085 | -
MNXR195397_c9_r | MNXM1104235 → H2O + MNXM1137668 | cytosol_9 | - | HLX52_05570 | -
MNXR189022_c9 | MNXM1104453 + MNXM174 → MNXM11 + MNXM1104385 | cytosol_9 | - | HLX52_02300 or HLX52_10190 | -
MNXR188527_c9 | H2O + MNXM1101868 → MNXM9 + MNXM1103335 | cytosol_9 | - | HLX52_06935 or HLX52_09285 | -
MNXR100114_c9 | H2O + MNXM1406 → MNXM192 + MNXM741173 | cytosol_9 | - | HLX52_04510 or HLX52_06725 | -
MNXR103355_c9 | H2O + MNXM735438 + MNXM366 → MNXM729302 + MNXM161 + MNXM732620 | cytosol_9 | - | HLX52_07510 | -
MNXR151670_c9 | MNXM1094289 + MNXM727657 → MNXM1 + MNXM726339 + MNXM1094288 | cytosol_9 | - | HLX52_02860 | -
MNXR151542_c9_r | 2 MNXM1137670 → H2O + MNXM726888 | cytosol_9 | - | - | -
MNXR151542_c9 | H2O + MNXM726888 → 2 MNXM1137670 | cytosol_9 | - | HLX52_14175 | -
MNXR145113_c9 | MNXM1104453 + MNXM733114 → MNXM11 + MNXM1101285 | cytosol_9 | - | none (spontaneous) | -
MNXR145269_c9 | MNXM732487 + MNXM1104453 → MNXM11 + MNXM1101868 | cytosol_9 | - | HLX52_00165 | -
MNXR146101_c9_r | MNXM732594 → MNXM1108138 | cytosol_9 | - | HLX52_06025 | -
MNXR104362_c9 | H2O + MNXM1757 → MNXM741173 + MNXM25 | cytosol_9 | - | HLX52_04065 | -
MNXR188549_c9 | H2O + MNXM1103428 → MNXM1 + MNXM11 + MNXM1101868 | cytosol_9 | - | HLX52_09675 and HLX52_09680 | -
MNXR95554_c9 | H2O + MNXM328 → MNXM117 + MNXM118 | cytosol_9 | - | HLX52_00600 | -
MNXR190956_c9_r | H2O + MNXM1104783 → MNXM1103315 | cytosol_9 | - | none (spontaneous) | -
MNXR190956_c9 | MNXM1103315 → H2O + MNXM1104783 | cytosol_9 | - | none (spontaneous) | -
MNXR190988_c9 | H2O + MNXM1104352 → MNXM1 + MNXM236 + MNXM727276 | cytosol_9 | - | HLX52_03490 or HLX52_13605 | -
MNXR190846_c9_r | MNXM1104633 → MNXM1106135 | cytosol_9 | - | HLX52_14015 | -
MNXR192055_c9_r | H2O + MNXM1104633 → MNXM1106166 | cytosol_9 | - | HLX52_09910 | -
MNXR192055_c9 | MNXM1106166 → H2O + MNXM1104633 | cytosol_9 | - | - | -
MNXR104250_c9 | H2O + MNXM146229 → MNXM148507 + MNXM146623 | cytosol_9 | - | HLX52_03480 | -
MNXR104243_c9 | H2O + MNXM148507 → MNXM1 + MNXM729151 + MNXM146623 | cytosol_9 | - | - | -
MNXR153336_c9 | H2O + MNXM729151 → MNXM737787 + MNXM455 | cytosol_9 | - | - | -
MNXR159748_c9 | MNXM1093418 → MNXM1093417 | cytosol_9 | - | HLX52_02290 | -
MNXR145006_c9 | H2O + MNXM735438 + MNXM731265 → MNXM729302 + MNXM732620 + MNXM1378 | cytosol_9 | - | HLX52_08505 | -
MNXR153432_c9_r | H2O + MNXM1106007 → MNXM1104724 | cytosol_9 | - | HLX52_04130 | -
MNXR153432_c9 | MNXM1104724 → H2O + MNXM1106007 | cytosol_9 | - | HLX52_04130 | -
MNXR146120_c9 | H2O + MNXM728132 → MNXM1 + MNXM11 + MNXM729421 | cytosol_9 | - | (HLX52_06995 and HLX52_07015) or (HLX52_06995 and HLX52_07010 and HLX52_07015) or (HLX52_06995 and HLX52_07005 and HLX52_07010 and HLX52_10190) | -
MNXR146118_c9 | H2O + MNXM729421 → MNXM1397 | cytosol_9 | - | HLX52_11625 | -
MNXR103169_c9 | MNXM1397 → MNXM1408 | cytosol_9 | - | HLX52_10190 | -
MNXR103169_c9_r | MNXM1408 → MNXM1397 | cytosol_9 | - | HLX52_03095 | -
MNXR156110_c9_r | H2O + MNXM1094261 → MNXM1091791 | cytosol_9 | - | HLX52_04130 or HLX52_05670 | -
MNXR156110_c9 | MNXM1091791 → H2O + MNXM1094261 | cytosol_9 | - | HLX52_04130 or HLX52_05670 | -
MNXR156109_c9_r | H2O + MNXM1093124 → MNXM1091795 | cytosol_9 | - | HLX52_04130 or HLX52_05670 | -
MNXR156109_c9 | MNXM1091795 → H2O + MNXM1093124 | cytosol_9 | - | HLX52_04130 or HLX52_05670 | -
MNXR156108_c9_r | H2O + MNXM1093301 → MNXM1091806 | cytosol_9 | - | HLX52_04130 or HLX52_05670 | -
MNXR156108_c9 | MNXM1091806 → H2O + MNXM1093301 | cytosol_9 | - | HLX52_04130 or HLX52_05670 | -
MNXR156107_c9_r | H2O + MNXM1093135 → MNXM1091800 | cytosol_9 | - | HLX52_04130 | -